puh1_transposed_filled_constrained (YahyaFarooqi/AntiGEM): Valine, leucine, and isoleucine metabolism
Organism: Bacillus subtilis subsp. subtilis str. 168
14 reactions and 13 genes.
The model file names no subsystems; reactions are grouped by the subsystem or pathway that their identifiers have in BiGG, VMH, KEGG or MetaCyc, so a group may be only a fragment of its pathway.

1. Acyl CoA dehydrogenase  isobutyryl CoA (ACOADH2), EC 1.3.99.2
   2 Isobutyryl-CoA + O2 -> 2 2-Methylprop-2-enoyl-CoA + 2 H2O  (cytosol)
   Genes: ydbM [BSU04520] or ldeJ [BSU18260] or fadE [BSU32820]

2. Dihydroxy-acid dehydratase (2,3-dihydroxy-3-methylbutanoate) (DHAD1), EC 4.2.1.9
   (R)-2,3-Dihydroxy-3-methylbutanoate -> 3-Methyl-2-oxobutanoate + H2O  (cytosol)
   Genes: ilvD [BSU21870]

3. 2-isopropylmalate synthase (IPPS), EC 2.3.3.13
   3-Methyl-2-oxobutanoate + Acetyl-CoA + H2O -> 3-Carboxy-3-hydroxy-4-methylpentanoate + CoA + H+  (cytosol)
   Genes: leuA [BSU28280]

4. 2-isopropylmalate hydratase (IPPMIb), EC 4.2.1.33
   2-Isopropylmaleate + H2O <-> 3-Carboxy-3-hydroxy-4-methylpentanoate  (cytosol)
   Genes: leuC [BSU28260] and leuD [BSU28250]

5. Valine dehydrogenase (VALDHr), EC 1.4.1.23, 1.4.1.9
   H2O + NAD+ + L-Valine <-> 3-Methyl-2-oxobutanoate + H+ + NADH + Ammonium  (cytosol)
   Genes: bcd [BSU24080]

6. 3-isopropylmalate dehydrogenase (IPMD), EC 1.1.1.85
   3-Carboxy-2-hydroxy-4-methylpentanoate + NAD+ -> 3-Carboxy-4-methyl-2-oxopentanoate + H+ + NADH  (cytosol)
   Genes: leuB [BSU28270]

7. 2-Oxo-4-methyl-3-carboxypentanoate decarboxylation (OMCDC), EC 1.1.1.85
   3-Carboxy-4-methyl-2-oxopentanoate + H+ -> 4-Methyl-2-oxopentanoate + CO2  (cytosol)

8. L leucine dehydrogenase (LLEUDr), EC 1.4.1.9
   H2O + L-Leucine + NAD+ <-> 4-Methyl-2-oxopentanoate + H+ + NADH + Ammonium  (cytosol)
   Genes: bcd [BSU24080]

9. 3-isopropylmalate dehydratase (IPPMIa), EC 4.2.1.33
   3-Carboxy-2-hydroxy-4-methylpentanoate <-> 2-Isopropylmaleate + H2O  (cytosol)
   Genes: leuC [BSU28260] and leuD [BSU28250]

10. Ketol-acid reductoisomerase (2,3-dihydroxy-3-methylbutanoate) (KARA1), EC 1.1.1.86, 1.1.1.383
   (R)-2,3-Dihydroxy-3-methylbutanoate + NADP+ <-> (S)-2-Acetolactate + H+ + NADPH  (cytosol)
   Genes: ilvC [BSU28290]

11. Acetolactate synthase (ACLS), EC 2.2.1.6
   H+ + 2 Pyruvate -> (S)-2-Acetolactate + CO2  (cytosol)
   Genes: (ilvB [BSU28310] and ilvH [BSU28300]) or alsS [BSU36010]

12. 2-aceto-2-hydroxybutanoate synthase (ACHBS), EC 2.2.1.6
   2-Oxobutanoate + H+ + Pyruvate -> (S)-2-Aceto-2-hydroxybutanoate + CO2  (cytosol)
   Genes: alsS [BSU36010] or (ilvB [BSU28310] and ilvH [BSU28300])

13. Ketol-acid reductoisomerase (2-Acetolactate) (KARA2), EC 1.1.1.86
   (S)-2-Aceto-2-hydroxybutanoate + H+ + NADPH <-> (R)-2,3-Dihydroxy-3-methylpentanoate + NADP+  (cytosol)
   Genes: ilvC [BSU28290]

14. Dihydroxy-acid dehydratase (2,3-dihydroxy-3-methylpentanoate) (DHAD2), EC 4.2.1.9
   (R)-2,3-Dihydroxy-3-methylpentanoate -> (S)-3-Methyl-2-oxopentanoate + H2O  (cytosol)
   Genes: ilvD [BSU21870]

Genes: ydbM, ldeJ, fadE, ilvD, leuB, leuA, leuC, leuD, ilvC, bcd, ilvB, ilvH, alsS